Threonine and Lysine Metabolism in an organism or community that the file does not name
Subsystem of lane122s000519_bin.3.s (franciscozorrilla/soil_auxo), a genome-scale metabolic model of an organism or community that the file does not name. It holds 13 reactions and 15 genes.
The model file names no subsystems; reactions are grouped by the subsystem or pathway that their identifiers have in BiGG, VMH, KEGG or MetaCyc, so a group may be only a fragment of its pathway.

1. Aspartate kinase, EC 2.7.2.4
   L-Aspartate + ATP <=> 4-Phospho-L-aspartate + ADP  (cytosol)
   Genes: NODE_5_length_259287_cov_66_290483_57

2. Aspartate-semialdehyde dehydrogenase, EC 1.2.1.11
   L-Aspartate 4-semialdehyde + NADP+ + Phosphate <=> 4-Phospho-L-aspartate + H+ + NADPH  (cytosol)
   Genes: NODE_3_length_535784_cov_66_947266_419

3. L-allo-threonine dehydrogenase, EC 1.1.1.381
   L-Allo-threonine + NADP+ <=> L-2-Amino-3-oxobutanoate + H+ + NADPH  (cytosol)
   Genes: NODE_1_length_1116565_cov_55_245852_14 or NODE_2_length_1032879_cov_58_746783_648

4. Homoserine dehydrogenase (NADPH), EC 1.1.1.3
   L-Homoserine + NADP+ <=> L-Aspartate 4-semialdehyde + H+ + NADPH  (cytosol)
   Genes: NODE_11_length_168147_cov_53_234444_104

5. Dihydrodipicolinate synthase
   L-Aspartate 4-semialdehyde + Pyruvate => 2,3-Dihydrodipicolinate + 2 H2O + H+  (cytosol)
   Genes: NODE_15_length_57961_cov_65_445218_10 or NODE_2_length_1032879_cov_58_746783_200 or NODE_4_length_341324_cov_61_954277_173

6. Dihydrodipicolinate reductase (NADPH), EC 1.3.1.26
   2,3-Dihydrodipicolinate + H+ + NADPH => NADP+ + 2,3,4,5-Tetrahydrodipicolinate  (cytosol)
   Genes: NODE_9_length_211221_cov_65_931540_112

7. Tetrahydrodipicolinate succinylase, EC 2.3.1.117
   H2O + Succinyl-CoA + 2,3,4,5-Tetrahydrodipicolinate => CoA + N-Succinyl-2-L-amino-6-oxoheptanedioate  (cytosol)
   Genes: NODE_2_length_1032879_cov_58_746783_974

8. Succinyldiaminopimelate transaminase, EC 2.6.1.17
   2-Oxoglutarate + N-Succinyl-LL-2,6-diaminoheptanedioate <=> L-Glutamate + N-Succinyl-2-L-amino-6-oxoheptanedioate  (cytosol)
   Genes: NODE_2_length_1032879_cov_58_746783_777

9. Succinyl-diaminopimelate desuccinylase, EC 3.5.1.18
   H2O + N-Succinyl-LL-2,6-diaminoheptanedioate => LL-2,6-Diaminoheptanedioate + Succinate  (cytosol)
   Genes: NODE_1_length_1116565_cov_55_245852_253 or NODE_2_length_1032879_cov_58_746783_972

10. Diaminopimelate epimerase, EC 5.1.1.7
   LL-2,6-Diaminoheptanedioate <=> Meso-2,6-Diaminoheptanedioate  (cytosol)

11. Diaminopimelate decarboxylase, EC 4.1.1.20
   Meso-2,6-Diaminoheptanedioate + H+ => CO2 + L-Lysine  (cytosol)

12. Threonine aldolase, EC 4.1.2.48, 4.1.2.5
   L-Threonine => Acetaldehyde + Glycine  (cytosol)
   Genes: NODE_12_length_108912_cov_62_803859_77 or NODE_2_length_1032879_cov_58_746783_31

13. L-allo-Threonine Aldolase
   L-Allo-threonine => Acetaldehyde + Glycine  (cytosol)
   Genes: NODE_2_length_1032879_cov_58_746783_31

Genes: NODE_3_length_535784_cov_66_947266_419, NODE_5_length_259287_cov_66_290483_57, NODE_1_length_1116565_cov_55_245852_14, NODE_2_length_1032879_cov_58_746783_648, NODE_9_length_211221_cov_65_931540_112, NODE_15_length_57961_cov_65_445218_10, NODE_2_length_1032879_cov_58_746783_200, NODE_4_length_341324_cov_61_954277_173, NODE_11_length_168147_cov_53_234444_104, NODE_1_length_1116565_cov_55_245852_253, NODE_2_length_1032879_cov_58_746783_972, NODE_2_length_1032879_cov_58_746783_777, NODE_2_length_1032879_cov_58_746783_974, NODE_12_length_108912_cov_62_803859_77, NODE_2_length_1032879_cov_58_746783_31